One subsystem of AGORA2 Bacillus cereus BGSC 6E1, a genome-scale metabolic model of Bacillus cereus BGSC 6E1, version 2.01: 16 reactions and 32 genes.

- N2-Acetyl-L-aminoadipyl-delta-phosphate + NADPH → N2-Acetyl-L-aminoadipate semialdehyde + NADP+ + phosphate in the cytosol. Lysine biosynthesis AAA pathway 2/AcetylCoA to Lysine, encoded by WP_001290629.1 or BCERE0004_RS18360 or WP_000414849.1 or BCERE0004_RS11470.
- H2O + Lysopine + NADP+ ⇌ H+ + L-lysine + NADPH + Pyruvate in the cytosol. N2-(D-1-carboxylethyl)-L-lysine:NADP+ oxidoreductase (L-lysine-forming), encoded by BCERE0004_RS00775 or WP_000956240.1 or BCERE0004_RS14935 or WP_033680967.1 or BCERE0004_RS20100 or WP_001041303.1 or BCERE0004_RS14210 or WP_000360704.1.
- L-lysine ⇌ (3S)-3,6-Diaminohexanoate in the cytosol. Lysine 2,3-aminomutase (EC 5.4.3.2), encoded by BCERE0004_RS10890 or WP_000902136.1.
- H+ + L-lysine → 1,5-Diaminopentane + CO2 in the cytosol. lysine decarboxylase (EC 4.1.1.18), encoded by BCERE0004_RS19190 or WP_000084880.1 or WP_001075279.1.
- H2O + L-lysine + O2 → L-allysine + Hydrogen peroxide + Ammonium in the cytosol. L-lysine:oxygen 6-oxidoreductase (deaminating), encoded by BCERE0004_RS13535.
- L-Aspartate 4-semialdehyde + Pyruvate ⇌ 4-hydroxy-tetrahydrodipicolinate + H2O + H+ in the cytosol. 4-hydroxy-tetrahydrodipicolinate synthase, encoded by 526970.3.5114.peg.
- 4-hydroxy-tetrahydrodipicolinate + H+ + NADH ⇌ H2O + NAD+ + 2,3,4,5-Tetrahydrodipicolinate in the cytosol. 4-hydroxy-tetrahydrodipicolinate reductase, encoded by 526970.3.2713.peg.
- L-glutamate + H2O + H+ + 2,3,4,5-Tetrahydrodipicolinate → LL-2,6-Diaminoheptanedioate + 2-Oxoglutarate in the cytosol. L,L-diaminopimelate aminotransferase (irreversible), encoded by 526970.3.5302.peg.
- LL-2,6-Diaminoheptanedioate ⇌ meso-2,6-Diaminoheptanedioate in the cytosol. diaminopimelate epimerase (EC 5.1.1.7), encoded by WP_000077385.1 or BCERE0004_RS24160 or WP_000361275.1.
- meso-2,6-Diaminoheptanedioate + H+ → CO2 + L-lysine in the cytosol. diaminopimelate decarboxylase (EC 4.1.1.20), encoded by 526970.3.4333_21.peg.
- 2-Oxoglutarate + N6-Acetyl-LL-2,6-diaminoheptanedioate ⇌ N Acetyl L 2 amino 6 oxopimelate + L-glutamate in the cytosol. Acetyl-L,L-diaminopimelate aminotransferase (EC 2.6.1.-), encoded by 526970.3.5301.peg.
- D-lysine ⇌ 2,5-Diaminohexanoate in the cytosol. D-2,6-Diaminohexanoic acid 5,6-aminomutase, encoded by WP_000712929.1 or WP_000673243.1.
- H2O + N6-Acetyl-LL-2,6-diaminoheptanedioate → LL-2,6-Diaminoheptanedioate + Acetate in the cytosol. N-acetyl-L,L-diaminopimelate deacetylase irreversible, encoded by 526970.3.408_17.peg.
- 2-Oxocarboxylate + D-lysine ⇌ 6-amino-2-oxohexanoic acid + D-Amino acid + H+ in the cytosol. D-Lysine:2-oxocarboxylate aminotransferase, encoded by WP_000312969.1 or WP_000648372.1.
- 6-amino-2-oxohexanoic acid ⇌ 1-piperideine-2-carboxylate + H2O in the cytosol. 6-Amino-2-oxohexanoate cyclation, no gene assigned.
- 2-oxoadipate(2-) + NAD+ + Ammonium ⇌ 2-aminomuconate(2-) + H2O + H+ + NADH in the cytosol. rxn01421, encoded by WP_000259550.1.

Subsystem: Lysine metabolism